One subsystem of PlantCoreMetabolism v1.3.0 (ljs1002/Cannell-et-al-Marchantia-carbon-conversion-efficiency), a genome-scale metabolic model of an organism or community that the file does not name: 9 reactions.

reaction | equation | compartment | EC | gene rule | PMID
IMP-DEHYDROG-RXN:NIL | 0.3 IMP + H2O + 0.7 aIMP + NAD → 0.93 XANTHOSINE-5-PHOSPHATE + 0.07 aXANTHOSINE-5-PHOSPHATE + 1.63 H+ + NADH | cytoplasm | 1.1.1.205 | - | -
GMP-SYN-GLUT-RXN:GMP synthetase (glutamine-hydrolysing) | H2O + 0.07 aXANTHOSINE-5-PHOSPHATE + 0.35 aATP + 0.65 ATP + 0.93 XANTHOSINE-5-PHOSPHATE + L-Glutamine → 1.2 H+ + 0.06 aGMP + L-Glutamate + 0.35 aPPI + AMP + 0.75 GMP + 0.19 aGMP + 0.65 PPi | cytoplasm | 6.3.5.2 | - | -
GUANYL-KIN-RXN:Guanylate kinase | 0.35 aATP + 0.78 H+ + 0.75 GMP + 0.65 ATP + 0.19 aGMP + 0.06 aGMP → 0.5 GDP + 0.5 ADP + 0.5 aADP + 0.5 aGDP | cytoplasm | 2.7.4.8 | - | -
GDPKIN-RXN:NIL | 0.5 aGDP + 0.65 ATP + 0.5 GDP + 0.35 aATP ⇌ 0.35 aGTP + 0.5 ADP + 0.65 GTP + 0.5 aADP | cytoplasm | 2.7.4.6 | - | -
GUANYL-KIN-RXN:Guanylate kinase | 0.5 GMP [plastid] + 0.9 ATP [plastid] + 1.4 H+ [cytoplasm] + 0.1 aATP [plastid] + 0.5 GMP [plastid] → 0.2 aADP [plastid] + 0.2 GDP [plastid] + 0.8 ADP [plastid] + 0.8 aGDP [plastid] | several | 2.7.4.8 | - | -
GDPKIN-RXN:NIL | 0.1 aATP + 0.8 aGDP + 0.9 ATP + 0.2 GDP ⇌ 0.8 ADP + 0.1 aGTP + 0.6 H+ + 0.9 GTP + 0.2 aADP | plastid | 2.7.4.6 | - | -
GDPREDUCT-RXN:NIL | Reduced thioredoxin + 0.8 aGDP + 0.2 GDP → H2O + 1.1 H+ + 0.4 dGDP + 0.5 dGDP + 0.1 dGDP + Oxidized thioredoxin | plastid | 1.17.4.1 | - | -
DGDPKIN-RXN:NIL | 0.9 ATP + 0.1 aATP + 0.4 dGDP + 0.1 H+ + 0.5 dGDP + 0.1 dGDP → 0.1 dGTP + 0.4 dGTP + 0.2 aADP + 0.8 ADP + 0.5 dGTP | plastid | 2.7.4.6 | - | -
GDPKIN-RXN:NIL | 0.9 ATP + 0.1 aATP + 0.2 GDP + 0.8 aGDP ⇌ 0.2 aADP + 0.9 GTP + 0.6 H+ + 0.1 aGTP + 0.8 ADP | mitochondrion | 2.7.4.6 | - | -

Subsystem: guanosine nucleotides less_thanigreater_thande novoless_than/igreater_than biosynthesis